One subsystem of AGORA2 Acinetobacter baumannii IS 123, a genome-scale metabolic model of Acinetobacter baumannii IS 123, version 2.01: 3 reactions and 2 genes.

1. Guanine Phosphoribosyltransferase, EC 2.4.2.22, 2.4.2.7, 2.4.2.8
   Guanine + 5-Phospho-alpha-D-ribose 1-diphosphate → GMP + Diphosphate  (cytosol)
   Genes: ACINIS123_RS05580

2. Hypoxanthine Phosphoribosyltransferase (Hypoxanthine), EC 2.4.2.8
   Hypoxanthine + 5-Phospho-alpha-D-ribose 1-diphosphate → IMP + Diphosphate  (cytosol)
   Genes: ACINIS123_RS05580

3. uracil phosphoribosyltransferase, EC 2.4.2.9
   5-Phospho-alpha-D-ribose 1-diphosphate + uracil → Diphosphate + UMP  (cytosol)
   Genes: ACINIS123_RS17975 and unknown gene

Subsystem: Nucleotide salvage pathway